beta-Alanine metabolism in Veillonella dispar
Subsystem of 39778.224 (emmamglass/Bacterial_Pathogens_GENRE_Database), a genome-scale metabolic model of Veillonella dispar. It holds 4 reactions and 4 genes.
The model file names no subsystems; reactions are grouped by the subsystem or pathway that their identifiers have in BiGG, VMH, KEGG or MetaCyc, so a group may be only a fragment of its pathway.
Identifiers like vdn:NCTC11831_01493 are KEGG genes, often of other species, which seem to stand in for this genome's matching genes.

reaction | equation | compartment | EC | gene rule | PMID
3-aminopropanal:NAD+ oxidoreductase | 3-Aminopropanal + H2O + NAD <-> beta-Alanine + NADH + 2 H+ | cytosol | 1.2.1.-, 1.2.1.19, 1.2.1.3 | vdn:NCTC11831_01493 | -
Pantoate:Beta-Alanine Ligase (Amp-Forming) | Pantoate + ATP + beta-Alanine -> PPi + AMP + 2 H+ + PAN | cytosol | 6.3.2.1 | vdn:NCTC11831_01013 | -
L-Aspartate 1-Carboxy-Lyase (Beta-Alanine-Forming) | L-Aspartate + H+ -> beta-Alanine + CO2 | cytosol | 4.1.1.11, 4.1.1.15 | vdn:NCTC11831_01014 | -
Propanoyl-Coa:(Acceptor) 2,3-Oxidoreductase | Acrylyl-CoA + FADH2 -> FAD + Propionyl-CoA | cytosol | 1.3.99.3 | dalk:DSCA_58830 | -